Path2Models BMID000000140922: Polyketide sugar unit biosynthesis
Organism: Thermococcus sp. (strain CGMCC 1.5172 / 4557)
1 reaction and 1 gene.
The model assigns no subsystems; reactions are grouped by the KEGG pathway of their KEGG reaction, so a group may be only a fragment of its pathway. Arrows are two-way because the pipeline did not curate directions.

- H(+) + diphosphate(3-) + dTDP-alpha-D-glucose ⇌ H(+) + dTTP(3-) + alpha-D-glucose 1-phosphate(2-) in the intracellular. dTTP:alpha-D-glucose-1-phosphate thymidylyltransferase (EC 2.7.7.24, 2.7.7.33), encoded by GQS_RS06025 [GQS_06000].